Glyoxylate and dicarboxylate metabolism - Escherichia sp. F1
KEGG pathway esf00630
Organism: Escherichia sp. F1 (Prokaryotes > Bacteria > Enterobacteria > Escherichia)
Genes are placed on KEGG's reference pathway by orthology. The organism may not use every step.
Only part of this genome's gene assignments is listed here.
Class: Metabolism > Carbohydrate metabolism

Glyoxylate cycle (module M00012, complete in this genome):
1) Acetyl-CoA + Oxaloacetate <=> Citrate. Citrate + CoA <=> Acetyl-CoA + H2O + Oxaloacetate (R00351, EC 2.3.3.1, 2.3.3.5). Catalysed by citrate synthase: gltA (ACK8NJ_16345); 2-methylcitrate synthase: prpC (ACK8NJ_18080).
2) Citrate <=> cis-Aconitate. Citrate <=> cis-Aconitate + H2O (R01325, EC 4.2.1.3). Catalysed by aconitate hydratase 2 / 2-methylisocitrate dehydratase: acnB (ACK8NJ_19265); aconitate hydratase A / 2-methylisocitrate dehydratase: acnA (ACK8NJ_13040).
3) cis-Aconitate <=> Isocitrate. Isocitrate <=> cis-Aconitate + H2O (R01900, EC 4.2.1.3). Catalysed by aconitate hydratase 2 / 2-methylisocitrate dehydratase: acnB; aconitate hydratase A / 2-methylisocitrate dehydratase: acnA.
4) Isocitrate => Glyoxylate. Isocitrate <=> Succinate + Glyoxylate (R00479, EC 4.1.3.1). Catalysed by isocitrate/methylisocitrate lyase: aceA (ACK8NJ_22230).
5) Acetyl-CoA + Glyoxylate <=> (S)-Malate. (S)-Malate + CoA <=> Acetyl-CoA + H2O + Glyoxylate (R00472, EC 2.3.3.9). Catalysed by malate synthase: glcB (ACK8NJ_03715), aceB (ACK8NJ_22235).
6) (S)-Malate <=> Oxaloacetate. (S)-Malate + NAD+ <=> Oxaloacetate + NADH + H+ (R00342, EC 1.1.1.37). Catalysed by malate dehydrogenase: mdh (ACK8NJ_02440).

Further reactions:
  (R)-Methylmalonyl-CoA <=> Succinyl-CoA (R00833, EC 5.4.99.2). Catalysed by methylmalonyl-CoA mutase: scpA (ACK8NJ_04325).
  2-Phosphoglycolate => Glycolate. 2-Phosphoglycolate + H2O <=> Glycolate + Orthophosphate (R01334, EC 3.1.3.18). Catalysed by phosphoglycolate phosphatase: gph (ACK8NJ_01735).
  Glycolate + Oxygen <=> Glyoxylate + Hydrogen peroxide (R00475, EC 1.1.3.15). Catalysed by glycolate dehydrogenase FAD-linked subunit: glcD (ACK8NJ_03695); glycolate dehydrogenase FAD-binding subunit: glcE (ACK8NJ_03700); glycolate dehydrogenase iron-sulfur subunit: glcF (ACK8NJ_03705).
  Hydrogen peroxide => Oxygen. 2 Hydrogen peroxide <=> Oxygen + 2 H2O (R00009, EC 1.11.1.6). Catalysed by catalase: katE (ACK8NJ_10565).
  Glycine => L-Serine. 5,10-Methylenetetrahydrofolate + Glycine + H2O <=> Tetrahydrofolate + L-Serine (R00945, EC 2.1.2.1). Catalysed by glycine hydroxymethyltransferase: glyA (ACK8NJ_06060).
  Hydroxypyruvate => D-Glycerate. D-Glycerate + NAD+ <=> Hydroxypyruvate + NADH + H+ (R01388, EC 1.1.1.81). Catalysed by glyoxylate/hydroxypyruvate/2-ketogluconate reductase: ghrB (ACK8NJ_00810); glyoxylate/hydroxypyruvate reductase: ghrA (ACK8NJ_14565).
  Hydroxypyruvate => D-Glycerate. D-Glycerate + NADP+ <=> Hydroxypyruvate + NADPH + H+ (R01392, EC 1.1.1.79, 1.1.1.81). Catalysed by glyoxylate/hydroxypyruvate/2-ketogluconate reductase: ghrB; glyoxylate/hydroxypyruvate reductase: ghrA.
  Glycine => Ammonia. Glycine + Tetrahydrofolate + NAD+ <=> 5,10-Methylenetetrahydrofolate + Ammonia + CO2 + NADH + H+ (R01221, EC 1.4.1.27). Catalysed by glycine cleavage system P protein (glycine dehydrogenase): gcvP (ACK8NJ_04400); dihydrolipoyl dehydrogenase: lpdA (ACK8NJ_19275); glycine cleavage system T protein (aminomethyltransferase): gcvT (ACK8NJ_04390); glycine cleavage system H protein: gcvH (ACK8NJ_04395).
  L-Glutamate => L-threo-3-Methylaspartate. L-threo-3-Methylaspartate <=> L-Glutamate (R00262, EC 5.4.99.1). Catalysed by methylaspartate mutase sigma subunit: glmS (ACK8NJ_16250); methylaspartate mutase epsilon subunit: ACK8NJ_16260.
  Glyoxylate => 2-Hydroxy-3-oxopropanoate. 2 Glyoxylate <=> 2-Hydroxy-3-oxopropanoate + CO2 (R00013, EC 4.1.1.47). Catalysed by tartronate-semialdehyde synthase: gcl (ACK8NJ_17190).
  Formate <=> CO2. Formate + NAD+ <=> H+ + CO2 + NADH (R00519, EC 1.17.1.9). Catalysed by formate dehydrogenase major subunit: fdnG (ACK8NJ_22825); formate dehydrogenase iron-sulfur subunit: fdoH (ACK8NJ_22830); formate dehydrogenase subunit gamma: fdoI (ACK8NJ_22835).
  Oxalyl-CoA => Formyl-CoA. Oxalyl-CoA <=> Formyl-CoA + CO2 (R01908, EC 4.1.1.8). Catalysed by oxalyl-CoA decarboxylase: oxc (ACK8NJ_06955).
  Formyl-CoA => Oxalyl-CoA + Formate. Formyl-CoA + Oxalate <=> Formate + Oxalyl-CoA (R07290, EC 2.8.3.16). Catalysed by formyl-CoA transferase: frc (ACK8NJ_06950).
  Glycolaldehyde <=> Glycolate. Glycolaldehyde + NAD+ + H2O <=> Glycolate + NADH + H+ (R01333, EC 1.2.1.21). Catalysed by lactaldehyde dehydrogenase / glycolaldehyde dehydrogenase: aldA (ACK8NJ_12185).
  Glycolate <=> Glyoxylate. Glycolate + NADP+ <=> Glyoxylate + NADPH + H+ (R00465, EC 1.1.1.79). Catalysed by glyoxylate/hydroxypyruvate/2-ketogluconate reductase: ghrB; glyoxylate/hydroxypyruvate reductase: ghrA.
  Glycolate => Glyoxylate. Glycolate + Acceptor <=> Glyoxylate + Reduced acceptor (R00476, EC 1.1.99.14). Catalysed by glycolate dehydrogenase FAD-linked subunit: glcD; glycolate dehydrogenase FAD-binding subunit: glcE; glycolate dehydrogenase iron-sulfur subunit: glcF.
  L-Glutamate => L-Glutamine. ATP + L-Glutamate + Ammonia <=> ADP + Orthophosphate + L-Glutamine (R00253, EC 6.3.1.2). Catalysed by glutamine synthetase: glnA (ACK8NJ_22940).
  Hydroxypyruvate <=> 2-Hydroxy-3-oxopropanoate (R01394, EC 5.3.1.22). Catalysed by hydroxypyruvate isomerase: hyi (ACK8NJ_17185).
  D-Glycerate <=> 2-Hydroxy-3-oxopropanoate. D-Glycerate + NAD+ <=> 2-Hydroxy-3-oxopropanoate + NADH + H+ (R01745, EC 1.1.1.60). Catalysed by 2-hydroxy-3-oxopropionate reductase: garR (ACK8NJ_02960), glxR (ACK8NJ_17180).
  D-Glycerate <=> 2-Hydroxy-3-oxopropanoate. D-Glycerate + NADP+ <=> 2-Hydroxy-3-oxopropanoate + NADPH + H+ (R01747, EC 1.1.1.60). Catalysed by 2-hydroxy-3-oxopropionate reductase: garR, glxR.
  D-Glycerate => 2-Phospho-D-glycerate. D-Glycerate + ATP <=> 2-Phospho-D-glycerate + ADP (R08572, EC 2.7.1.165). Catalysed by glycerate 2-kinase: garK (ACK8NJ_02965), glxK (ACK8NJ_17160).
  Acetate => Acetyl-CoA. ATP + Acetate + CoA <=> AMP + Diphosphate + Acetyl-CoA (R00235, EC 6.2.1.1). Catalysed by acetyl-CoA synthetase: acs (ACK8NJ_21925).
  (R,R)-Tartaric acid <=> Oxaloacetate. (R,R)-Tartaric acid <=> Oxaloacetate + H2O (R00339, EC 4.2.1.32). Catalysed by L(+)-tartrate dehydratase alpha subunit: ttdA (ACK8NJ_03265); L(+)-tartrate dehydratase beta subunit: ttdB (ACK8NJ_03260).
  4-Hydroxy-2-oxoglutarate <=> Pyruvate + Glyoxylate (R00470, EC 4.1.3.42). Catalysed by 2-dehydro-3-deoxyphosphogluconate aldolase / (4S)-4-hydroxy-2-oxoglutarate aldolase: kdgA (ACK8NJ_09940).
  N-Formylderivatives => Formate. 10-Formyltetrahydrofolate + H2O <=> Formate + Tetrahydrofolate (R00944, EC 3.5.1.10). Catalysed by formyltetrahydrofolate deformylase: purU (ACK8NJ_13300).
  Ethylene glycol <=> Glycolaldehyde. Ethylene glycol + NAD+ <=> Glycolaldehyde + NADH + H+ (R01781, EC 1.1.1.77). Catalysed by lactaldehyde reductase: fucO (ACK8NJ_05005).
  meso-Tartaric acid <=> 2-Hydroxy-3-oxosuccinate. meso-Tartaric acid + NAD+ <=> 2-Hydroxy-3-oxosuccinate + NADH + H+ (R02545, EC 1.1.1.93). Catalysed by tartrate dehydrogenase/decarboxylase / D-malate dehydrogenase: dmlA (ACK8NJ_10215).
  (R,R)-Tartaric acid <=> 2-Hydroxy-3-oxosuccinate. (R,R)-Tartaric acid + NAD+ <=> 2-Hydroxy-3-oxosuccinate + NADH + H+ (R06180, EC 1.1.1.93). Catalysed by tartrate dehydrogenase/decarboxylase / D-malate dehydrogenase: dmlA.

Modules complete in this genome:
  Glyoxylate cycle (M00012)
  Glycine cleavage system (M00621)
